ecModel_batch (SysBioChalmers/EnzymeConstrained_humanModels): Starch and sucrose metabolism
Organism: Homo sapiens
44 reactions and 13 genes.

1. (No1) (HMR_4122No1)
   H2O [cytosol] + 2 NAD+ [cytosol] + UDP-glucose [cytosol] + 0.00012626 prot_O60701 [extracellular] → 3 H+ [cytosol] + 2 NADH [cytosol] + UDP-glucuronate [cytosol]
   Genes: UGDH

2. (No1) (HMR_4837No1)
   H2O + trehalose + 2.3624e-05 prot_Q32M88 → 2 glucose  (extracellular)
   Genes: PGGHG

3. (arm) (arm_HMR_9727)
   UDP-glucose → pmet_HMR_9727  (cytosol)
   Genes: GYS1 or PPP1R3B

4. (No1) (HMR_9727No1)
   1.0163e-06 prot_P13807 [extracellular] + pmet_HMR_9727 [cytosol] → UDP [cytosol] + glycogen [cytosol]
   Genes: GYS1

5. (No2) (HMR_9727No2)
   pmet_HMR_9727 [cytosol] + 1.0163e-06 prot_Q86XI6 [extracellular] → UDP [cytosol] + glycogen [cytosol]
   Genes: PPP1R3B

6. (No1) (HMR_8568No1)
   H2O [cytosol] + maltodecaose [cytosol] + 6.2704e-07 prot_P19961 [extracellular] → fructose [cytosol] + maltononaose [cytosol]
   Genes: AMY2B

7. (No1) (HMR_8570No1)
   2 H2O [cytosol] + maltononaose [cytosol] + 6.2704e-07 prot_P19961 [extracellular] → 2 fructose [cytosol] + maltoheptaose [cytosol]
   Genes: AMY2B

8. (No1) (HMR_8572No1)
   H2O [cytosol] + maltoheptaose [cytosol] + 2.6455e-06 prot_P19961 [extracellular] → fructose [cytosol] + maltohexaose [cytosol]
   Genes: AMY2B

9. (No1) (HMR_8574No1)
   H2O [cytosol] + maltohexaose [cytosol] + 6.2704e-07 prot_P19961 [extracellular] → fructose [cytosol] + maltopentaose [cytosol]
   Genes: AMY2B

10. (No1) (HMR_8576No1)
   H2O [cytosol] + maltopentaose [cytosol] + 2.9332e-06 prot_P19961 [extracellular] → fructose [cytosol] + maltotetraose [cytosol]
   Genes: AMY2B

11. (No1) (HMR_8578No1)
   H2O [cytosol] + maltotetraose [cytosol] + 6.2704e-07 prot_P19961 [extracellular] → fructose [cytosol] + maltotriose [cytosol]
   Genes: AMY2B

12. (No1) (HMR_8591No1)
   H2O [cytosol] + maltotriose [cytosol] + 1.0443e-05 prot_Q8TET4 [extracellular] → glucose [cytosol] + maltose [cytosol]
   Genes: GANC

13. (No1) (HMR_8582No1)
   H2O [cytosol] + maltose [cytosol] + 6.2704e-07 prot_P19961 [extracellular] → 2 fructose [cytosol]
   Genes: AMY2B

14. (No1) (HMR_8587No1)
   H2O [cytosol] + maltose [cytosol] + 1.2626e-05 prot_Q8TET4 [extracellular] → 2 glucose [cytosol]
   Genes: GANC

15. (No1) (HMR_8580No1)
   H2O [cytosol] + maltotriose [cytosol] + 0.00017361 prot_P19961 [extracellular] → fructose [cytosol] + maltose [cytosol]
   Genes: AMY2B

16. (No1) (HMR_8569No1)
   H2O + maltodecaose + 6.2704e-07 prot_P19961 → glucose + maltononaose  (extracellular)
   Genes: AMY2B

17. (No1) (HMR_8571No1)
   2 H2O + maltononaose + 6.2704e-07 prot_P19961 → 2 glucose + maltoheptaose  (extracellular)
   Genes: AMY2B

18. (No1) (HMR_8573No1)
   H2O + maltoheptaose + 2.6455e-06 prot_P19961 → glucose + maltohexaose  (extracellular)
   Genes: AMY2B

19. (No1) (HMR_8575No1)
   H2O + maltohexaose + 6.2704e-07 prot_P19961 → glucose + maltopentaose  (extracellular)
   Genes: AMY2B

20. (No1) (HMR_8577No1)
   H2O + maltopentaose + 2.9332e-06 prot_P19961 → glucose + maltotetraose  (extracellular)
   Genes: AMY2B

21. (No1) (HMR_8579No1)
   H2O + maltotetraose + 6.2704e-07 prot_P19961 → glucose + maltotriose  (extracellular)
   Genes: AMY2B

22. (No1) (HMR_8581No1)
   H2O + maltotriose + 0.00017361 prot_P19961 → glucose + maltose  (extracellular)
   Genes: AMY2B

23. (arm) (arm_HMR_3989)
   H2O + maltose → pmet_HMR_3989  (extracellular)
   Genes: CAPN3 or GAA or GANC

24. (No1) (HMR_3989No1)
   pmet_HMR_3989 + 7.6313e-07 prot_P20807 → 2 glucose  (extracellular)
   Genes: CAPN3

25. (No2) (HMR_3989No2)
   pmet_HMR_3989 + 1.2626e-05 prot_P10253 → 2 glucose  (extracellular)
   Genes: GAA

26. (No3) (HMR_3989No3)
   pmet_HMR_3989 + 1.2626e-05 prot_Q8TET4 → 2 glucose  (extracellular)
   Genes: GANC

27. (No1) (HMR_8592No1)
   H2O [lysosome] + maltotriose [lysosome] + 1.0443e-05 prot_P10253 [extracellular] → glucose [lysosome] + maltose [lysosome]
   Genes: GAA

28. (No1) (HMR_8589No1)
   H2O [lysosome] + maltose [lysosome] + 1.2626e-05 prot_P10253 [extracellular] → 2 glucose [lysosome]
   Genes: GAA

29. Alpha-Amylase, Extracellular (Glygn2 -> Glygn4) (arm) (arm_AMY2e)
   8 H2O + glycogenin G4G7 → pmet_AMY2e  (extracellular)
   Genes: SLC3A2 or AMY2B

30. Alpha-Amylase, Extracellular (Glygn2 -> Glygn4) (No1) (AMY2eNo1)
   pmet_AMY2e + 6.2704e-07 prot_P08195 → 8 glucose + Glycogen, Structure 4 (Glycogenin-1,6-{2[1,4-Glc], [1,4-Glc]})  (extracellular)
   Genes: SLC3A2

31. Alpha-Amylase, Extracellular (Glygn2 -> Glygn4) (No2) (AMY2eNo2)
   6.2704e-07 prot_P19961 + pmet_AMY2e → 8 glucose + Glycogen, Structure 4 (Glycogenin-1,6-{2[1,4-Glc], [1,4-Glc]})  (extracellular)
   Genes: AMY2B

32. Alpha, Alpha-Trehalase (No1) (TREHNo1)
   H2O [cytosol] + trehalose [cytosol] + 2.3624e-05 prot_Q32M88 [extracellular] → 2 glucose [cytosol]
   Genes: PGGHG

33. (No1) (HMR_5395No1)
   glycogenin [cytosol] + 8 UDP-glucose [cytosol] + 0.12143 prot_P46976 [extracellular] → glycogenin G8 [cytosol] + 8 UDP [cytosol]
   Genes: GYG1

34. (arm) (arm_HMR_5396)
   glycogenin G8 + 3 UDP-glucose → pmet_HMR_5396  (cytosol)
   Genes: GYS1 or GYG1

35. (No1) (HMR_5396No1)
   pmet_HMR_5396 [cytosol] + 1.0163e-06 prot_P13807 [extracellular] → glycogenin G11 [cytosol] + 3 UDP [cytosol]
   Genes: GYS1

36. (No1) (HMR_5397No1)
   glycogenin G11 [cytosol] + 2.7778e-07 prot_Q04446 [extracellular] → glycogenin G4G7 [cytosol]
   Genes: GBE1

37. (No1) (HMR_5398No1)
   glycogenin G4G7 [cytosol] + 3 Pi [cytosol] + 0.27778 prot_P11216 [extracellular] → 3 glucose-1-phosphate [cytosol] + glycogenin G4G4 [cytosol]
   Genes: PYGB

38. (No1) (HMR_5399No1)
   glycogenin G4G4 [cytosol] + 1.0808e-07 prot_P35573 [extracellular] → glycogenin G7G1 [cytosol]
   Genes: AGL

39. (No1) (HMR_5400No1)
   glycogenin G7G1 [cytosol] + H2O [cytosol] + 1.0808e-07 prot_P35573 [extracellular] → glucose [cytosol] + glycogenin G7 [cytosol]
   Genes: AGL

40. (No1) (HMR_5401No1)
   glycogenin G7 [cytosol] + 7 Pi [cytosol] + 0.27778 prot_P11216 [extracellular] → 7 glucose-1-phosphate [cytosol] + glycogenin [cytosol]
   Genes: PYGB

41. Glycogen Phosphorylase (Amyls -> Glc-D) (No1) (GLPASE2No1)
   glycogenin G7 [cytosol] + 7 H2O [cytosol] + 0.27778 prot_P11216 [extracellular] → 7 glucose [cytosol] + Tyr-194 Of Apo-Glycogenin Protein (Primer For Glycogen Synthesis) [cytosol]
   Genes: PYGB

42. Glycogenin Self-Glucosylation (No1) (GGNGNo1)
   8 UDP-glucose [cytosol] + Tyr-194 Of Apo-Glycogenin Protein (Primer For Glycogen Synthesis) [cytosol] + 0.12143 prot_P46976 [extracellular] + 0.12143 prot_P13807 [extracellular] → glycogenin [cytosol] + 8 H+ [cytosol] + 8 UDP [cytosol]
   Genes: GYS1 and GYG1

43. Glycogen Debranching Enzyme (No1) (GLDBRANNo1)
   glycogenin G4G4 [cytosol] + H2O [cytosol] + 1.0808e-07 prot_P35573 [extracellular] → glucose [cytosol] + glycogenin G7 [cytosol]
   Genes: AGL

44. (No2) (HMR_5396No2)
   0.045537 prot_P46976 [extracellular] + pmet_HMR_5396 [cytosol] → glycogenin G11 [cytosol] + 3 UDP [cytosol]
   Genes: GYG1